bin10.fa_assembly.RAST.mdl (vicru93/Community-scale-metabolic-modelling-in-AD): Arginine and proline metabolism
Organism: an organism or community that the file does not name
18 reactions and 33 genes.
The model file names no subsystems; reactions are grouped by the subsystem or pathway that their identifiers have in BiGG, VMH, KEGG or MetaCyc, so a group may be only a fragment of its pathway.

reaction | equation | compartment | EC | gene rule | PMID
rxn14372_c0: carbamoyl-phosphate:N2-succinyl-L-ornithine carbamoyltransferase | H+ + Carbamoylphosphate + N2-Succinyl-L-ornithine => Phosphate + N-Succinyl-L-citrulline | cytosol | 2.1.3.11 | bin10.fa_assembly.RAST.CDS.1255_mRNA and bin10.fa_assembly.RAST.CDS.1255 | -
rxn00395_c0: L-Arginine iminohydrolase | H2O + L-Arginine => NH3 + Citrulline | cytosol | 3.5.3.6 | bin10.fa_assembly.RAST.CDS.2257 and bin10.fa_assembly.RAST.CDS.2257_mRNA | -
rxn00405_c0: L-arginine carboxy-lyase (agmatine-forming) | L-Arginine + H+ => CO2 + Agmatine | cytosol | 4.1.1.19 | bin10.fa_assembly.RAST.CDS.1588_mRNA and bin10.fa_assembly.RAST.CDS.1588 | -
rxn01029_c0: Agmatine iminohydrolase | H2O + Agmatine => NH3 + N-Carbamoylputrescine | cytosol | 3.5.3.12 | bin10.fa_assembly.RAST.CDS.2_mRNA and bin10.fa_assembly.RAST.CDS.2 | -
rxn00853_c0: N-Carbamoylputrescine amidohydrolase | H2O + 2 H+ + N-Carbamoylputrescine => CO2 + NH3 + Putrescine | cytosol | 3.5.1.53 | bin10.fa_assembly.RAST.CDS.1 and bin10.fa_assembly.RAST.CDS.1907_mRNA and bin10.fa_assembly.RAST.CDS.1907 and bin10.fa_assembly.RAST.CDS.1_mRNA | -
rxn15947_c0: carboxyspermidine:NADP+ oxidoreductase | NADPH + H+ + Putrescine + L-Aspartate4-semialdehyde <=> H2O + NADP + (2S)-2-amino-5-[(3-aminopropyl)amino]pentanoate | cytosol | 1.5.1.-, 1.5.1.43 | bin10.fa_assembly.RAST.CDS.1836 and bin10.fa_assembly.RAST.CDS.1836_mRNA | -
rxn15949_c0: carboxyspermidine carboxy-lyase (spermidine-forming) | H+ + (2S)-2-amino-5-[(3-aminopropyl)amino]pentanoate => CO2 + Spermidine | cytosol | 4.1.1.-, 4.1.1.96 | bin10.fa_assembly.RAST.CDS.239_mRNA and bin10.fa_assembly.RAST.CDS.239 | -
rxn00931_c0: L-Proline:NADP+ 5-oxidoreductase | NADP + L-Proline <=> NADPH + 2 H+ + 1-Pyrroline-5-carboxylate | cytosol | 1.5.1.2 | bin10.fa_assembly.RAST.CDS.2239 and bin10.fa_assembly.RAST.CDS.2239_mRNA | -
rxn00929_c0: L-Proline:NAD+ 5-oxidoreductase | NAD + L-Proline <=> NADH + 2 H+ + 1-Pyrroline-5-carboxylate | cytosol | 1.5.1.2 | bin10.fa_assembly.RAST.CDS.2239 and bin10.fa_assembly.RAST.CDS.2239_mRNA | -
rxn00467_c0: L-Ornithine:2-oxo-acid aminotransferase | 2-Oxoglutarate + Ornithine <=> L-Glutamate + L-Glutamate5-semialdehyde | cytosol | 2.6.1.13 | bin10.fa_assembly.RAST.CDS.2323_mRNA and bin10.fa_assembly.RAST.CDS.2323 | -
rxn00179_c0: ATP:L-glutamate 5-phosphotransferase | ATP + L-Glutamate => ADP + L-Glutamyl 5-phosphate | cytosol | 2.7.2.11 | bin10.fa_assembly.RAST.CDS.2238 | -
rxn02373_c0: L-glutamate-5-semialdehyde:NADP+ 5-oxidoreductase (phosphorylating) | NADPH + H+ + L-Glutamyl 5-phosphate => NADP + Phosphate + L-Glutamate5-semialdehyde | cytosol | 1.2.1.41 | bin10.fa_assembly.RAST.CDS.2237 and bin10.fa_assembly.RAST.CDS.2237_mRNA | -
rxn00183_c0: L-Glutamate 5-semialdehyde:NAD+ oxidoreductase | H2O + NAD + L-Glutamate5-semialdehyde => NADH + L-Glutamate + 2 H+ | cytosol | 1.5.1.12, 1.2.1.88 | (bin10.fa_assembly.RAST.CDS.583_mRNA and bin10.fa_assembly.RAST.CDS.583 and bin10.fa_assembly.RAST.CDS.766 and bin10.fa_assembly.RAST.CDS.766_mRNA) or (bin10.fa_assembly.RAST.CDS.583 and bin10.fa_assembly.RAST.CDS.766) | -
rxn00192_c0: Acetyl-CoA:L-glutamate N-acetyltransferase | Acetyl-CoA + L-Glutamate => CoA + H+ + N-Acetyl-L-glutamate | cytosol | 2.3.1.1 | bin10.fa_assembly.RAST.CDS.2295_mRNA and bin10.fa_assembly.RAST.CDS.2295 and bin10.fa_assembly.RAST.CDS.485_mRNA and bin10.fa_assembly.RAST.CDS.485 | -
rxn02374_c0: L-glutamate 5-semialdehyde dehydratase (spontaneous) | L-Glutamate5-semialdehyde => H2O + H+ + 1-Pyrroline-5-carboxylate | cytosol | - | - | -
rxn02465_c0: N-acetyl-L-glutamate-5-semialdehyde:NADP+ 5-oxidoreductase (phosphrylating) | NADPH + H+ + n-acetylglutamyl-phosphate => NADP + Phosphate + 2-Acetamido-5-oxopentanoate | cytosol | 1.2.1.38 | bin10.fa_assembly.RAST.CDS.1257_mRNA and bin10.fa_assembly.RAST.CDS.1257 | -
rxn05129_c0: rxn05129 | Phosphocreatine => Phosphate + Creatinine | cytosol | - | - | -
rxn01019_c0: Carbamoyl-phosphate:L-ornithine carbamoyltransferase | Ornithine + Carbamoylphosphate => Phosphate + H+ + Citrulline | cytosol | 2.1.3.3 | - | -

Genes: bin10.fa_assembly.RAST.CDS.2238, bin10.fa_assembly.RAST.CDS.2295_mRNA, bin10.fa_assembly.RAST.CDS.2295, bin10.fa_assembly.RAST.CDS.485_mRNA, bin10.fa_assembly.RAST.CDS.485, bin10.fa_assembly.RAST.CDS.1255_mRNA, bin10.fa_assembly.RAST.CDS.1255, bin10.fa_assembly.RAST.CDS.2257, bin10.fa_assembly.RAST.CDS.2257_mRNA, bin10.fa_assembly.RAST.CDS.1588_mRNA, bin10.fa_assembly.RAST.CDS.1588, bin10.fa_assembly.RAST.CDS.2239, bin10.fa_assembly.RAST.CDS.2239_mRNA, bin10.fa_assembly.RAST.CDS.1, bin10.fa_assembly.RAST.CDS.1907_mRNA, bin10.fa_assembly.RAST.CDS.1907, bin10.fa_assembly.RAST.CDS.1_mRNA, bin10.fa_assembly.RAST.CDS.2237, bin10.fa_assembly.RAST.CDS.2237_mRNA, bin10.fa_assembly.RAST.CDS.2323_mRNA, bin10.fa_assembly.RAST.CDS.2323, bin10.fa_assembly.RAST.CDS.1257_mRNA, bin10.fa_assembly.RAST.CDS.1257, bin10.fa_assembly.RAST.CDS.583_mRNA, bin10.fa_assembly.RAST.CDS.583, bin10.fa_assembly.RAST.CDS.766, bin10.fa_assembly.RAST.CDS.766_mRNA, bin10.fa_assembly.RAST.CDS.2_mRNA, bin10.fa_assembly.RAST.CDS.2, bin10.fa_assembly.RAST.CDS.239_mRNA, bin10.fa_assembly.RAST.CDS.239, bin10.fa_assembly.RAST.CDS.1836, bin10.fa_assembly.RAST.CDS.1836_mRNA